Aliivibrio_sp_A10_bc56_testmultiplegenomes (TheMEMOLab/SalmonMicrobialGenomeAtlas_SMGA): NAD metabolism
Organism: an organism or community that the file does not name
18 reactions and 20 genes.

1. L-aspartate oxidase, EC 1.4.3.16, 1.4.3.2
   L-aspartate + H2O + O2 → Hydrogen peroxide + Ammonium + Oxaloacetate  (cytosol)
   Genes: Aliivibrio_sp._A10_bc56__testmultiplegenomes.RAST.CDS.564

2. L-aspartate oxidase, EC 1.5.99
   L-aspartate + Fumarate → H+ + Iminoaspartate + Succinate  (cytosol)

3. quinolinate synthase, EC 2.5.1.72
   Dihydroxyacetone phosphate + Iminoaspartate → 2 H2O + phosphate + quinolinate(2-)  (cytosol)
   Genes: Aliivibrio_sp._A10_bc56__testmultiplegenomes.RAST.CDS.2053

4. Nicotinate-Nucleotide Diphosphorylase (Carboxylating), EC 2.4.2.19
   2 H+ + 5-Phospho-alpha-D-ribose 1-diphosphate + quinolinate(2-) → CO2 + Nicotinate D-ribonucleotide + Diphosphate  (cytosol)
   Genes: Aliivibrio_sp._A10_bc56__testmultiplegenomes.RAST.CDS.1466

5. Nicotinate-Nucleotide Adenylyltransferase, EC 2.7.7.1, 2.7.7.18
   ATP + H+ + Nicotinate D-ribonucleotide → Deamino-NAD+ + Diphosphate  (cytosol)
   Genes: Aliivibrio_sp._A10_bc56__testmultiplegenomes.RAST.CDS.3209

6. NAD synthase (nh3), EC 6.3.1.5, 6.3.5.1
   ATP + Deamino-NAD+ + Ammonium → AMP + H+ + NAD+ + Diphosphate  (cytosol)
   Genes: Aliivibrio_sp._A10_bc56__testmultiplegenomes.RAST.CDS.3208

7. Nicotinate-nucleotide dimethylbenzimidazole phosphoribosyltransferase, EC 2.4.2.21
   5,6-Dimethylbenzimidazole + Nicotinate D-ribonucleotide → N1-(5-Phospho-alpha-D-ribosyl)-5,6-dimethylbenzimidazole + H+ + Nicotinate  (cytosol)

8. nucleotide phosphatase, EC 2.4.2.1
   H+ + Nicotinate + alpha-D-Ribose 1-phosphate ⇌ Nicotinate D-ribonucleoside + phosphate  (cytosol)
   Genes: Aliivibrio_sp._A10_bc56__testmultiplegenomes.RAST.CDS.1570 or Aliivibrio_sp._A10_bc56__testmultiplegenomes.RAST.CDS.3096

9. Nicotinate D-Ribonucleotide Phosphohydrolase, EC 3.1.3.-, 3.1.3.5
   H2O + Nicotinate D-ribonucleotide → Nicotinate D-ribonucleoside + phosphate  (cytosol)
   Genes: Aliivibrio_sp._A10_bc56__testmultiplegenomes.RAST.CDS.541 or (Aliivibrio_sp._A10_bc56__testmultiplegenomes.RAST.CDS.3089 or Aliivibrio_sp._A10_bc56__testmultiplegenomes.RAST.CDS.2588 or Aliivibrio_sp._A10_bc56__testmultiplegenomes.RAST.CDS.2680 or Aliivibrio_sp._A10_bc56__testmultiplegenomes.RAST.CDS.1858) or (Aliivibrio_sp._A10_bc56__testmultiplegenomes.RAST.CDS.541 or Aliivibrio_sp._A10_bc56__testmultiplegenomes.RAST.CDS.1123)

10. Nicotinamide-D-Ribonucleotide Amidohydrolase
   H2O + NMN ⇌ Ammonium + Nicotinate D-ribonucleotide  (cytosol)
   Genes: Aliivibrio_sp._A10_bc56__testmultiplegenomes.RAST.CDS.1600

11. L-aspartate oxidase, EC 1.4.3.16
   L-aspartate + O2 → Hydrogen peroxide + H+ + Iminoaspartate  (cytosol)
   Genes: Aliivibrio_sp._A10_bc56__testmultiplegenomes.RAST.CDS.564

12. NAD diphosphatase, EC 3.6.1.22, 3.6.1.9
   H2O + NAD+ → AMP + 2 H+ + NMN  (cytosol)
   Genes: Aliivibrio_sp._A10_bc56__testmultiplegenomes.RAST.CDS.906

13. nicotinamide-nucleotide adenylyltransferase, EC 2.7.7.1, 2.7.7.18
   ATP + H+ + NMN → NAD+ + Diphosphate  (cytosol)
   Genes: Aliivibrio_sp._A10_bc56__testmultiplegenomes.RAST.CDS.3209

14. NAD Kinase, EC 2.7.1.23
   ATP + NAD+ → ADP + H+ + NADP+  (cytosol)
   Genes: Aliivibrio_sp._A10_bc56__testmultiplegenomes.RAST.CDS.504

15. NAD kinase (dTTP), EC 2.7.1.23
   dTTP + NAD+ → dTDP + H+ + NADP+  (cytosol)
   Genes: Aliivibrio_sp._A10_bc56__testmultiplegenomes.RAST.CDS.504

16. Purine-Nucleoside Phosphorylase, EC 2.4.2, 2.4.2.1
   phosphate + N-Ribosylnicotinamide ⇌ H+ + Nicotinamide + alpha-D-Ribose 1-phosphate  (cytosol)
   Genes: (Aliivibrio_sp._A10_bc56__testmultiplegenomes.RAST.CDS.3096 or Aliivibrio_sp._A10_bc56__testmultiplegenomes.RAST.CDS.1570) or Aliivibrio_sp._A10_bc56__testmultiplegenomes.RAST.CDS.2352

17. NAD(P) transhydrogenase (B-specific)
   NAD+ + NADPH ⇌ NADH + NADP+  (cytosol)
   Genes: Aliivibrio_sp._A10_bc56__testmultiplegenomes.RAST.CDS.3224 or Aliivibrio_sp._A10_bc56__testmultiplegenomes.RAST.CDS.936 or Aliivibrio_sp._A10_bc56__testmultiplegenomes.RAST.CDS.3224 or Aliivibrio_sp._A10_bc56__testmultiplegenomes.RAST.CDS.3225

18. NAD(P) transhydrogenase, EC 1.6.1.1
   2 H+ [extracellular space] + NADH [cytosol] + NADP+ [cytosol] → 2 H+ [cytosol] + NAD+ [cytosol] + NADPH [cytosol]
   Genes: Aliivibrio_sp._A10_bc56__testmultiplegenomes.RAST.CDS.3224 or Aliivibrio_sp._A10_bc56__testmultiplegenomes.RAST.CDS.3225 or Aliivibrio_sp._A10_bc56__testmultiplegenomes.RAST.CDS.3224 or Aliivibrio_sp._A10_bc56__testmultiplegenomes.RAST.CDS.936

Genes: Aliivibrio_sp._A10_bc56__testmultiplegenomes.RAST.CDS.564, Aliivibrio_sp._A10_bc56__testmultiplegenomes.RAST.CDS.906, Aliivibrio_sp._A10_bc56__testmultiplegenomes.RAST.CDS.504, Aliivibrio_sp._A10_bc56__testmultiplegenomes.RAST.CDS.3208, Aliivibrio_sp._A10_bc56__testmultiplegenomes.RAST.CDS.3209, Aliivibrio_sp._A10_bc56__testmultiplegenomes.RAST.CDS.1466, Aliivibrio_sp._A10_bc56__testmultiplegenomes.RAST.CDS.1570, Aliivibrio_sp._A10_bc56__testmultiplegenomes.RAST.CDS.3096, Aliivibrio_sp._A10_bc56__testmultiplegenomes.RAST.CDS.541, Aliivibrio_sp._A10_bc56__testmultiplegenomes.RAST.CDS.3089, Aliivibrio_sp._A10_bc56__testmultiplegenomes.RAST.CDS.2588, Aliivibrio_sp._A10_bc56__testmultiplegenomes.RAST.CDS.2680, Aliivibrio_sp._A10_bc56__testmultiplegenomes.RAST.CDS.1858, Aliivibrio_sp._A10_bc56__testmultiplegenomes.RAST.CDS.1123, Aliivibrio_sp._A10_bc56__testmultiplegenomes.RAST.CDS.2352, Aliivibrio_sp._A10_bc56__testmultiplegenomes.RAST.CDS.2053, Aliivibrio_sp._A10_bc56__testmultiplegenomes.RAST.CDS.3224, Aliivibrio_sp._A10_bc56__testmultiplegenomes.RAST.CDS.936, Aliivibrio_sp._A10_bc56__testmultiplegenomes.RAST.CDS.3225, Aliivibrio_sp._A10_bc56__testmultiplegenomes.RAST.CDS.1600